A KEGG organism pathway
Organism: Streptococcus iniae YSFST01-82 (Prokaryotes > Bacteria > Bacilli > Streptococcus)
Genes are placed on KEGG's reference pathway by orthology. The organism may not use every step.

[Reactions]
  1D-myo-Inositol 3-phosphate => myo-Inositol. 1D-myo-Inositol 3-phosphate + H2O <=> myo-Inositol + Orthophosphate (R01187, EC 3.1.3.25). Catalysed by myo-inositol-1(or 4)-monophosphatase: SI82_04625.
  Inositol 1-phosphate => myo-Inositol. Inositol 1-phosphate + H2O <=> myo-Inositol + Orthophosphate (R01185, EC 3.1.3.25). Catalysed by myo-inositol-1(or 4)-monophosphatase: SI82_04625.
  Glycerone phosphate => D-Glyceraldehyde 3-phosphate. D-Glyceraldehyde 3-phosphate <=> Glycerone phosphate (R01015, EC 5.3.1.1). Catalysed by triosephosphate isomerase (TIM): SI82_06355, SI82_01180.
  myo-Inositol 4-phosphate => myo-Inositol. myo-Inositol 4-phosphate + H2O <=> myo-Inositol + Orthophosphate (R01186, EC 3.1.3.25). Catalysed by myo-inositol-1(or 4)-monophosphatase: SI82_04625.
  scyllo-Inositol <=> 2,4,6/3,5-Pentahydroxycyclohexanone. scyllo-Inositol + NADP+ <=> 2,4,6/3,5-Pentahydroxycyclohexanone + NADPH + H+ (R09954, EC 1.1.1.-). Catalysed by scyllo-inositol 2-dehydrogenase (NADP+): SI82_07115.

This pathway is Inositol phosphate metabolism - Streptococcus iniae YSFST01-82.
KEGG pathway siz00562
Class: Metabolism > Carbohydrate metabolism
